One subsystem of AGORA 1.03 Acinetobacter junii SH205, a genome-scale metabolic model of Acinetobacter junii SH205: 7 reactions and 9 genes.

- 2-Octaprenyl-3-methyl-6-methoxy-1,4-benzoquinone + NADPH + O2 -> H2O + NADP+ + 2-Octaprenyl-3-methyl-5-hydroxy-6-methoxy-1,4-benzoquinone in the cytosol. oxidoreductase, encoded by 575587.3.peg.338 or 575587.3.peg.661.
- 2-Octaprenyl-6-methoxyphenol + O2 -> 2-Octaprenyl-6-methoxy-1,4-benzoquinone + H2O in the cytosol. 2-octaprenyl-6-methoxyphenol hydroxylase, encoded by 575587.3.peg.337.
- 2-Demethylmenaquinone 8 + S-Adenosyl-L-methionine <-> S-Adenosyl-L-homocysteine + H+ + Menaquinone 8 in the cytosol. S-adenosylmethione:2-demthylmenaquinone methyltransferase (menaquinone 8), encoded by 575587.3.peg.2407.
- S-Adenosyl-L-methionine + Demethylphylloquinone <-> S-Adenosyl-L-homocysteine + H+ + phylloquinone in the cytosol. 2-heptaprenyl-1,4-naphthoquinone methyltransferase (EC 2.1.1.163), encoded by 575587.3.peg.2407 or 575587.3.peg.2407.
- chorismate -> 4-hydroxybenzoate + pyruvate in the cytosol. Chorismate pyruvate lyase (EC 4.1.3.40), encoded by 575587.3.peg.375.
- 4-hydroxybenzoate + all-trans-Octaprenyl diphosphate -> 3-Octaprenyl-4-hydroxybenzoate + Diphosphate in the cytosol. Hydroxybenzoate octaprenyltransferase (EC 2.5.1.39), encoded by 575587.3.peg.376.
- 2-Octaprenylphenol + H+ + NADPH + O2 -> 2-Octaprenyl-6-hydroxyphenol + H2O + NADP+ in the cytosol. R04987, encoded by 575587.3.peg.2405 or 575587.3.peg.2454 or 575587.3.peg.933.

Genes: 575587.3.peg.338, 575587.3.peg.661, 575587.3.peg.337, 575587.3.peg.2407, 575587.3.peg.375, 575587.3.peg.376, 575587.3.peg.2405, 575587.3.peg.2454, 575587.3.peg.933

Subsystem: Ubiquinone and other terpenoid-quinone biosynthesis